One subsystem of iIT341_active (SystemsBioinformatics/ecmtool), a genome-scale metabolic model of Helicobacter pylori 26695: 48 reactions and 31 genes.
The model file names no subsystems; reactions are grouped by the subsystem or pathway that their identifiers have in BiGG, VMH, KEGG or MetaCyc, so a group may be only a fragment of its pathway.

1. 3,4-Dihydroxy-2-butanone-4-phosphate synthase, EC 4.1.99.12
   D-Ribulose 5-phosphate => 3,4-dihydroxy-2-butanone 4-phosphate + Formate + H+  (cytosol)
   Genes: HP0804
   KEGG R07281; MetaNetX MNXR97178

2. Riboflavin synthase, EC 2.5.1.9, 2.5.1.78
   4-(1-D-Ribitylamino)-5-aminouracil + 3,4-dihydroxy-2-butanone 4-phosphate => 6,7-Dimethyl-8-(1-D-ribityl)lumazine + 2 H2O + Phosphate  (cytosol)
   Genes: ribH and HP1574
   KEGG R04457; MetaNetX MNXR97501

3. Riboflavin synthase, EC 2.5.1.9
   2 6,7-Dimethyl-8-(1-D-ribityl)lumazine => 4-(1-D-Ribitylamino)-5-aminouracil + Riboflavin  (cytosol)
   Genes: ribH and HP1574
   Rhea 20773, 20774; KEGG R00066; MetaNetX MNXR103430

4. Riboflavin kinase, EC 2.7.1.26
   ATP + Riboflavin => ADP + FMN + H+  (cytosol)
   Genes: HP1087
   Rhea 14360, 14359; KEGG R00549; MetaNetX MNXR103429

5. FMN adenylyltransferase, EC 2.7.7.2
   ATP + FMN + H+ => FAD + Diphosphate  (cytosol)
   Genes: HP1087
   Rhea 17239, 17240; KEGG R00161; MetaNetX MNXR95501

6. 4-aminobenzoate synthase, EC 4.1.3.38
   4-amino-4-deoxychorismate => 4-Aminobenzoate + H+ + Pyruvate  (cytosol)
   Genes: HP0587
   Rhea 16201, 16203; KEGG R05553; MetaNetX MNXR95436

7. 1-deoxy-D-xylulose 5-phosphate synthase, EC 2.2.1.7
   Glyceraldehyde 3-phosphate + H+ + Pyruvate => CO2 + 1-deoxy-D-xylulose 5-phosphate  (cytosol)
   Genes: HP0354
   Rhea 12605, 12607; KEGG R05636; MetaNetX MNXR97831

8. 1-deoxy-D-xylulose reductoisomerase, EC 1.1.1.267
   1-deoxy-D-xylulose 5-phosphate + H+ + NADPH => 2-C-methyl-D-erythritol 4-phosphate + NADP+  (cytosol)
   Genes: HP0216
   Rhea 13720, 13717; KEGG R05688; MetaNetX MNXR97830

9. 2-C-methyl-D-erythritol 4-phosphate cytidylyltransferase, EC 2.7.7.60
   2-C-methyl-D-erythritol 4-phosphate + CTP + H+ => 4-(cytidine 5'-diphospho)-2-C-methyl-D-erythritol + Diphosphate  (cytosol)
   Genes: ispDF
   Rhea 13430, 13429; KEGG R05633; MetaNetX MNXR96807

10. 4-(cytidine 5'-diphospho)-2-C-methyl-D-erythritol kinase, EC 2.7.1.148
   4-(cytidine 5'-diphospho)-2-C-methyl-D-erythritol + ATP => 2-phospho-4-(cytidine 5'-diphospho)-2-C-methyl-D-erythritol + ADP + H+  (cytosol)
   Genes: HP1443
   Rhea 18437, 18440; KEGG R05634; MetaNetX MNXR96558

11. 2-C-methyl-D-erythritol 2,4-cyclodiphosphate synthase, EC 4.6.1.12
   2-phospho-4-(cytidine 5'-diphospho)-2-C-methyl-D-erythritol => 2-C-methyl-D-erythritol 2,4-cyclodiphosphate + CMP  (cytosol)
   Genes: ispDF
   Rhea 23864, 23867; KEGG R05637; MetaNetX MNXR101424

12. Dihydrofolate synthase, EC 6.3.2.12, 6.3.2.17
   ATP + Dihydropteroate + L-Glutamate => ADP + 7,8-Dihydrofolate + H+ + Phosphate  (cytosol)
   Genes: HP1545
   Rhea 23585, 23587; KEGG R02237; MetaNetX MNXR140043

13. Dihydrofolate reductase, EC 1.5.1.3
   7,8-Dihydrofolate + H+ + NADPH => NADP+ + 5,6,7,8-Tetrahydrofolate  (cytosol)
   Rhea 15010, 15009; KEGG R00939; MetaNetX MNXR97401

14. 5-amino-6-(5-phosphoribosylamino)uracil reductase, EC 1.1.1.193
   5-Amino-6-(5'-phosphoribosylamino)uracil + H+ + NADPH => 5-Amino-6-(5'-phosphoribitylamino)uracil + NADP+  (cytosol)
   Genes: HP1505
   Rhea 17848, 17846; KEGG R03458; MetaNetX MNXR95898

15. Pyrimidine phosphatase, EC 3.1.3.104, 3.1.3.-
   5-Amino-6-(5'-phosphoribitylamino)uracil + H2O => 4-(1-D-Ribitylamino)-5-aminouracil + Phosphate  (cytosol)
   Rhea 25197, 25200; KEGG R07280; MetaNetX MNXR96145

16. Aspartate 1-decarboxylase, EC 4.1.1.15, 4.1.1.11
   L-Aspartate + H+ => Beta-Alanine + CO2  (cytosol)
   Genes: HP0034
   Rhea 19500, 19499; KEGG R00489; MetaNetX MNXR96077

17. Pantothenate synthase, EC 6.3.2.1
   Beta-Alanine + ATP + (R)-Pantoate => AMP + H+ + (R)-Pantothenate + Diphosphate  (cytosol)
   Genes: panC
   Rhea 10914, 10913; KEGG R02473; MetaNetX MNXR102345

18. Pantothenate kinase, EC 2.7.1.33
   ATP + (R)-Pantothenate => D-4'-Phosphopantothenate + ADP + H+  (cytosol)
   Rhea 16376, 16375; KEGG R03018; MetaNetX MNXR103050

19. Phosphopantothenate-cysteine ligase, EC 6.3.2.5
   D-4'-Phosphopantothenate + CTP + L-Cysteine => N-((R)-4-Phosphopantothenoyl)-L-cysteine + CMP + H+ + Diphosphate  (cytosol)
   Rhea 19399, 19400; KEGG R04231; MetaNetX MNXR103119

20. Phosphopantothenoylcysteine decarboxylase, EC 4.1.1.36
   N-((R)-4-Phosphopantothenoyl)-L-cysteine + H+ => CO2 + Pantetheine 4'-phosphate  (cytosol)
   Rhea 16793, 16796; KEGG R03269; MetaNetX MNXR103098

21. Pantetheine-phosphate adenylyltransferase, EC 2.7.7.3
   ATP + H+ + Pantetheine 4'-phosphate => Dephospho-CoA + Diphosphate  (cytosol)
   Genes: coaD
   Rhea 19803, 19802; KEGG R03035; MetaNetX MNXR95892

22. Dephospho-CoA kinase, EC 2.7.1.24
   ATP + Dephospho-CoA => ADP + CoA + H+  (cytosol)
   Genes: coaE
   Rhea 18248, 18245; KEGG R00130; MetaNetX MNXR97762

23. 1-hydroxy-2-methyl-2-(E)-butenyl 4-diphosphate reductase (dmpp), EC 1.17.1.2
   1-hydroxy-2-methyl-2-(E)-butenyl 4-diphosphate + H+ + NADH => Dimethylallyl diphosphate + H2O + NAD+  (cytosol)
   Genes: ispH
   MetaNetX MNXR97524

24. Dimethylallyltranstransferase, EC 2.5.1.1
   Dimethylallyl diphosphate + Isopentenyl diphosphate => Geranyl diphosphate + Diphosphate  (cytosol)
   Genes: HP0929
   Rhea 22410, 22409; KEGG R01658; MetaNetX MNXR97512

25. Geranyltranstransferase, EC 2.5.1.10
   Geranyl diphosphate + Isopentenyl diphosphate => Farnesyl diphosphate + Diphosphate  (cytosol)
   Genes: HP0929
   Rhea 19361, 19364; KEGG R02003; MetaNetX MNXR99634

26. Octaprenyl pyrophosphate synthase, EC 2.5.1.90
   Farnesyl diphosphate + 5 Isopentenyl diphosphate => All-trans-Octaprenyl diphosphate + 5 Diphosphate  (cytosol)
   Genes: HP0240
   Rhea 27801, 27799; KEGG R09248; MetaNetX MNXR102153

27. 6-carboxyhexanoate-CoA ligase, EC 6.2.1.14
   ATP + CoA + Pimelate => AMP + Pimeloyl-CoA + Diphosphate  (cytosol)
   Rhea 14784, 14782; KEGG R03209; MetaNetX MNXR96667

28. 8-amino-7-oxononanoate synthase, EC 2.3.1.47
   L-Alanine + H+ + Pimeloyl-CoA <=> 8-Amino-7-oxononanoate + CO2 + CoA  (cytosol)
   Genes: HP0598
   Rhea 20713, 20715; KEGG R03210; MetaNetX MNXR95854

29. Adenosylmethionine-8-amino-7-oxononanoate transaminase, EC 2.6.1.62
   8-Amino-7-oxononanoate + S-Adenosyl-L-methionine <=> S-Adenosyl-4-methylthio-2-oxobutanoate + 7,8-Diaminononanoate  (cytosol)
   Genes: HP0976
   Rhea 16863, 16861; KEGG R03231; MetaNetX MNXR95806

30. Dethiobiotin synthase, EC 6.3.3.3
   ATP + CO2 + 7,8-Diaminononanoate <=> ADP + Dethiobiotin + 3 H+ + Phosphate  (cytosol)
   Genes: HP0029
   Rhea 15807, 15808; KEGG R03182; MetaNetX MNXR97180

31. Biotin synthase (ala-L producing)
   L-Cysteine + Dethiobiotin <=> L-Alanine + Biotin + 2 H+  (cytosol)
   Genes: HP1406
   MetaNetX MNXR96341

32. FMN reductase, EC 1.5.1.38, 1.5.1.39, 1.5.1.-
   Reduced FMN + NADP+ => FMN + H+ + NADPH  (cytosol)
   Genes: HP0642 and HP1161
   Rhea 21625, 50759; KEGG R05706; MetaNetX MNXR99597

33. GTP cyclohydrolase I, EC 3.5.4.16
   GTP + H2O => 2-Amino-4-hydroxy-6-(erythro-1,2,3-trihydroxypropyl)dihydropteridine triphosphate + Formate + H+  (cytosol)
   Genes: folE
   Rhea 17476, 17473; KEGG R00424; MetaNetX MNXR100453

34. Dihydroneopterin triphosphate pyrophosphatase, EC 3.6.1.67
   2-Amino-4-hydroxy-6-(erythro-1,2,3-trihydroxypropyl)dihydropteridine triphosphate + H2O => Dihydroneopterin monophosphate + H+ + Diphosphate  (cytosol)
   Genes: HP1228
   Rhea 25302, 25305; KEGG R04638; MetaNetX MNXR97680

35. Dihydroneopterin monophosphate dephosphorylase, EC 3.6.1.-
   Dihydroneopterin monophosphate + H2O => Dihydroneopterin + Phosphate  (cytosol)
   Genes: HP1228
   Rhea 25308, 25309; KEGG R04621; MetaNetX MNXR126238

36. 3-methyl-2-oxobutanoate hydroxymethyltransferase, EC 2.1.2.11
   3-Methyl-2-oxobutanoate + H2O + 5,10-Methylenetetrahydrofolate => 2-Dehydropantoate + 5,6,7,8-Tetrahydrofolate  (cytosol)
   Genes: panB
   Rhea 11824, 11827; KEGG R01226; MetaNetX MNXR101702

37. 2-dehydropantoate 2-reductase, EC 1.1.1.169
   2-Dehydropantoate + H+ + NADPH => NADP+ + (R)-Pantoate  (cytosol)
   Rhea 16233, 16234; KEGG R02472; MetaNetX MNXR97779

38. Isochorismate synthase, EC 5.4.4.2
   Chorismate => Isochorismate  (cytosol)
   Rhea 18986, 18985; KEGG R01717; MetaNetX MNXR100784

39. 2-succinyl-6-hydroxy-2,4-cyclohexadiene 1-carboxylate synthase
   Isochorismate + Succinate semialdehyde-thiamin diphosphate anion => 2-Succinyl-6-hydroxy-2,4-cyclohexadiene-1-carboxylate + Pyruvate + Thiamine diphosphate  (cytosol)
   MetaNetX MNXR134497

40. O-succinylbenzoate-CoA synthase, EC 4.2.1.113
   2-Succinyl-6-hydroxy-2,4-cyclohexadiene-1-carboxylate => H2O + O-Succinylbenzoate  (cytosol)
   Rhea 10196, 10199; KEGG R04031; MetaNetX MNXR108605

41. O-succinylbenzoate-CoA ligase, EC 6.2.1.26
   ATP + CoA + O-Succinylbenzoate => AMP + Diphosphate + O-Succinylbenzoyl-CoA  (cytosol)
   Rhea 17012, 17011; KEGG R04030; MetaNetX MNXR104612

42. Naphthoate synthase, EC 4.1.3.36
   O-Succinylbenzoyl-CoA => CoA + 1,4-Dihydroxy-2-naphthoate  (cytosol)
   Rhea 15526, 15528; KEGG R04150; MetaNetX MNXR102012

43. 2-oxoglutarate decarboxylase, EC 4.1.1.71
   2-Oxoglutarate + H+ + Thiamine diphosphate => CO2 + Succinate semialdehyde-thiamin diphosphate anion  (cytosol)
   MetaNetX MNXR102244

44. NAD kinase, EC 2.7.1.23
   ATP + NAD+ => ADP + H+ + NADP+  (cytosol)
   Genes: HP1394
   Rhea 18631, 18632; KEGG R00104; MetaNetX MNXR101882

45. NAD synthase (nh3), EC 6.3.5.1, 6.3.1.5
   ATP + Deamino-NAD+ + Ammonium => AMP + H+ + NAD+ + Diphosphate  (cytosol)
   Genes: HP0329
   Rhea 21188, 21190; KEGG R00189; MetaNetX MNXR101897

46. 1-hydroxy-2-methyl-2-(E)-butenyl 4-diphosphate reductase (ipdp), EC 1.17.1.2
   1-hydroxy-2-methyl-2-(E)-butenyl 4-diphosphate + H+ + NADH => H2O + Isopentenyl diphosphate + NAD+  (cytosol)
   Genes: ispH
   MetaNetX MNXR100874

47. Quinolinate synthase, EC 2.5.1.72
   Dihydroxyacetone phosphate + Iminoaspartate => 2 H2O + Phosphate + Quinolinate  (cytosol)
   Genes: HP1356
   Rhea 25889, 25891; KEGG R04292; MetaNetX MNXR103400

48. Nicotinate-nucleotide diphosphorylase (carboxylating), EC 2.4.2.19
   2 H+ + 5-Phospho-alpha-D-ribose 1-diphosphate + Quinolinate => CO2 + Nicotinate D-ribonucleotide + Diphosphate  (cytosol)
   Genes: HP1355
   Rhea 12735, 12733; KEGG R03348; MetaNetX MNXR101980

Subsystem: Cofactor and Prosthetic Group Biosynthesis